De Novo Triacylglycerol Biosynthesis TG(18:0/20:2(11Z,14Z)/20:4(5Z,8Z,11Z,14Z)) (SMP0074731, PW075747)

Organism: Bos taurus
Category: Metabolic

Description:
A triglyceride (TG, triacylglycerol, TAG, or triacylglyceride) is an ester derived from glycerol and three fatty acids. Triglycerides are the main constituents of body fat in humans and other animals, as well as vegetable fat. They are also present in the blood to enable the bidirectional transference of adipose fat and blood glucose from the liver, and are a major component of human skin oils (Wikipedia). De novo biosynthesis of triglycerides is also known as the phosphatidic acid pathway, and it is mainly associated with the liver and adipose tissue. All membrane-localized enzymes are coloured dark green in the image. First, dihydroxyacetone phosphate (or glycerone phosphate) from glycolysis is used by the cytosolic enzyme glycerol-3-phosphate dehydrogenase [NAD(+)] to synthesize sn-glycerol 3-phosphate. Second, the mitochondrial outer membrane enzyme glycerol-3-phosphate acyltransferase esterifies an acyl-group to the sn-1 position of sn-glycerol 3-phosphate to form 1-acyl-sn-glycerol 3-phosphate (lysophosphatidic acid or LPA). The next three steps are localized to the endoplasmic reticulum membrane. The enzyme 1-acyl-sn-glycerol-3-phosphate acyltransferase converts LPA into phosphatidic acid (1,2-diacyl-sn-glycerol 3-phosphate) by esterifying an acyl-group to the sn-2 position of the glycerol backbone. Next, magnesium-dependent phosphatidate phosphatase catalyzes the conversion of phosphatidic acid into diacylglycerol. Last, the enzyme diacylglycerol O-acyltransferase synthesizes triacylglycerol from diacylglycerol and a fatty acyl-CoA.

Proteins:
Glycerol-3-phosphate dehydrogenase [NAD(+)], cytoplasmic (GPD1, Q5EA88); Dihydroxyacetone phosphate acyltransferase (GNPAT, A4IF87); Lipin 1 (LPIN1, E1BPE8); Diacylglycerol O-acyltransferase 1 (DGAT1, Q8MK44); 1-acyl-sn-glycerol-3-phosphate acyltransferase alpha (AGPAT1, Q95JH2)

Metabolites:
Arachidonyl-CoA; Coenzyme A; DG(18:0/20:2(11Z,14Z)/0:0); Dihydroxyacetone phosphate; Eicosadienoyl-CoA; Glycerol 3-phosphate; Hydrogen Ion; LPA(18:0/0:0); NAD; NADH; PA(18:0/20:2(11Z,14Z)); Phosphate; Stearoyl-CoA; TG(18:0/20:2(11Z,14Z)/20:4(5Z,8Z,11Z,14Z)); Water

Reactions:
1. NADH + Dihydroxyacetone phosphate + Hydrogen Ion => NAD + Glycerol 3-phosphate; enzyme: Glycerol-3-phosphate dehydrogenase [NAD(+)], cytoplasmic (GPD1)
2. Stearoyl-CoA + Glycerol 3-phosphate => Coenzyme A + LPA(18:0/0:0); enzyme: Dihydroxyacetone phosphate acyltransferase (GNPAT)
3. Transport: LPA(18:0/0:0) [Mitochondrial Outer Membrane] => LPA(18:0/0:0) [Endoplasmic Reticulum Membrane]
4. LPA(18:0/0:0) + Eicosadienoyl-CoA => Coenzyme A + PA(18:0/20:2(11Z,14Z)); enzyme: 1-acyl-sn-glycerol-3-phosphate acyltransferase alpha (AGPAT1)
5. Water + PA(18:0/20:2(11Z,14Z)) => Phosphate + DG(18:0/20:2(11Z,14Z)/0:0); enzyme: Lipin 1 (LPIN1)
6. Arachidonyl-CoA + DG(18:0/20:2(11Z,14Z)/0:0) => Coenzyme A + TG(18:0/20:2(11Z,14Z)/20:4(5Z,8Z,11Z,14Z)); enzyme: Diacylglycerol O-acyltransferase 1 (DGAT1)

Linked pathways:
Glycolysis via Dihydroxyacetone phosphate